One subsystem of AGORA2 Helicobacter pylori XZ274, a genome-scale metabolic model of Helicobacter pylori XZ274, version 2.01: 5 reactions and 7 genes.
Reactions are grouped by the subsystem they have in other AGORA2 strains.

- S-Alkyl-L-cysteine S-oxide <=> 2-aminoacrylic acid + Alkyl sulfenate in the cytoplasm. S-Alkyl-L-cysteine S-oxide alkyl-sulfenate-lyase, encoded by WP_001242777.1.
- 2 Aryl thiol + Hydroperoxide <=> H2O + alcohol + Oxidized thiol-containing reductant (R-S-S-R) in the cytoplasm. thiol-containing-reductant:hydroperoxide oxidoreductase, encoded by WP_000412943.1.
- Acetoacetate + Coenzyme M + NADP+ <=> CO2 + NADPH + 2-(2-Oxopropylthio)ethanesulfonate in the cytoplasm. 2-mercaptoethanesulfonate,acetoacetate:NADP+ oxidoreductase, encoded by WP_000564438.1.
- H+ + NADPH + Oxidized thioredoxin <=> NADP+ + Reduced thioredoxin in the cytoplasm. Thioredoxin reductase (EC 1.8.1.9), encoded by MWE_RS02700. MetaNetX MNXR84310.
- 2 Reduced glutathione + thiosulfate(2-) <=> Oxidized glutathione + Hydrogen sulfide + Sulfite in the cytoplasm. Thiosulfate thiol sulfurtransferase, encoded by WP_001147621.1 or MWE_RS01250 or MWE_RS05335. MetaNetX MNXR84885.

Genes: WP_001242777.1, WP_000412943.1, WP_000564438.1, MWE_RS02700, WP_001147621.1, MWE_RS01250, MWE_RS05335

Subsystem: Sulfur metabolism